AGORA2 Ureaplasma urealyticum serovar 2 str ATCC 27814: genome-scale metabolic model of Ureaplasma urealyticum serovar 2 str ATCC 27814 (version 2.01)
AGORA2 reconstructs the metabolism of human-associated microbes: drafts from KBase/ModelSEED refined with the DEMETER pipeline (Heinken et al. 2023, PMID 36658342).

The model has 528 reactions, 563 metabolites and 275 genes. Metabolites by compartment: cytosol 480, extracellular space 83.

Subsystems (reactions, genes):
- Exchange/demand reaction: 89, 115
- Transport, extracellular: 86, 20
- Glycerophospholipid metabolism: 83, 16
- Fatty acid synthesis: 48, 0
- Nucleotide interconversion: 35, 20
- Peptide metabolism: 18, 3
- Glycolysis/gluconeogenesis: 11, 13
- NAD metabolism: 10, 10
- Folate metabolism: 9, 8
- Pentose phosphate pathway: 9, 10
- Purine catabolism: 8, 4
- Pyrimidine catabolism: 7, 6
- Vitamin B12 metabolism: 6, 0
- CoA synthesis: 6, 0
- Pyrimidine synthesis: 5, 8
- Ubiquinone and other terpenoid-quinone biosynthesis: 5, 0
- Fructose and mannose metabolism: 5, 3
- Sulfur metabolism: 5, 5
- Miscellaneous: 5, 4
- Arginine and proline metabolism: 4, 13
- Fatty acid oxidation: 4, 1
- Pyruvate metabolism: 4, 5
- Nucleotide salvage pathway: 4, 7
- Valine, leucine, and isoleucine metabolism: 4, 0
- Methionine and cysteine metabolism: 3, 3
- Glutathione metabolism: 3, 4
- Reactions with no subsystem: 3, 8
- Xenobiotics metabolism: 3, 3
- Vitamin B2 metabolism: 3, 2
- Cell wall biosynthesis: 3, 3
- Vitamin A metabolism: 3, 2
- Propanoate metabolism: 3, 4
- Thiamine metabolism: 3, 2
- Aminosugar metabolism: 2, 1
- Atrazine degradation: 2, 4
- Terpenoid backbone biosynthesis: 2, 2
- Starch and sucrose metabolism: 2, 4
- Glutamate metabolism: 2, 2
- Glycine, serine, alanine, and threonine metabolism: 2, 0
- Glyoxylate and dicarboxylate metabolism: 2, 2
- Pentose and glucuronate interconversions: 2, 3
- Alanine and aspartate metabolism: 1, 1
- Beta-alanine metabolism: 1, 2
- Drug metabolism: 1, 1
- Nitrogen metabolism: 1, 0
- Urea cycle: 1, 0
- tRNA Charging: 1, 1
- Arachidonic acid metabolism: 1, 1
- Bile acid synthesis: 1, 1
- Lipopolysaccharide biosynthesis: 1, 2
- Histone phosphorylation: 1, 2
- Vitamin B6 metabolism: 1, 0
- Oxidative phosphorylation: 1, 2
- Nucleotide sugar metabolism: 1, 2
- ROS detoxification: 1, 1
- Others: 1, 2